One subsystem of Path2Models BMID000000142799, a genome-scale metabolic model of Lactobacillus buchneri CD034: 2 reactions and 1 gene.
The model assigns no subsystems; reactions are grouped by the KEGG pathway of their KEGG reaction, so a group may be only a fragment of its pathway. Arrows are two-way because the pipeline did not curate directions.

1. Glutathione: 15-HPETE oxidoreductase, EC 1.11.1.9
   15(S)-HPETE(1-) + 2 glutathione <-> glutathione disulfide(2-) + H2O + 15(S)-HETE(1-)  (intracellular)
   Genes: LBUCD034_0336
   KEGG R07035

2. Glutathione: 5-HPETE oxidoreductase, EC 1.11.1.9
   2 glutathione + 5(S)-HPTE <-> glutathione disulfide(2-) + H2O + 5-hydroxy-6E,8Z,11Z,14Z-icosatetraenoate  (intracellular)
   Genes: LBUCD034_0336
   KEGG R07034

Subsystem: Arachidonic acid metabolism